One subsystem of R_gnavus (DriesClose/Validation-PaRMMoSaHN), a genome-scale metabolic model of an organism or community that the file does not name: 11 reactions and 2 genes.

- 2-Oxoglutarate + L-Tryptophan ⇌ L-Glutamate + Indolepyruvate in the cytosol. L-Tryptophan:2-oxoglutarate aminotransferase (EC 2.6.1.1, 2.6.1.57, 2.6.1.27), encoded by BPNJPA_14310.
- 2-Oxoglutarate + 5-Hydroxy-L-tryptophan ⇌ L-Glutamate + 5-Hydroxyindolepyruvate in the cytosol. 5-Hydroxy-L-tryptophan:2-oxoglutarate aminotransferase (EC 2.6.1.1, 2.6.1.57, 2.6.1.27), encoded by BPNJPA_14310.
- NAD + Indolelactate ⇌ H+ + NADH + Indolepyruvate in the cytosol. Indolelactate:NAD+ oxidoreductase (EC 1.1.1.110, 1.1.1.222), encoded by BPNJPA_10675.
- H2O + NAD + p-Hydroxybenzaldehyde ⇌ 2 H+ + NADH + 4-Hydroxybenzoate in the cytosol. 4-hydroxybenzaldehyde:NAD+ oxidoreductase (EC 1.2.1.28), no gene assigned.
- NAD + PLCT ⇌ H+ + NADH + Phenylpyruvate in the cytosol. Phenyllactate:NAD+ oxidoreductase (EC 1.1.1.110, 1.1.1.222), encoded by BPNJPA_10675.
- NADP + PLCT ⇌ H+ + NADPH + Phenylpyruvate in the cytosol. Phenyllactate:NADP+ oxidoreductase (EC 1.1.1.110, 1.1.1.222), encoded by BPNJPA_10675.
- NAD + HPL ⇌ H+ + NADH + p-hydroxyphenylpyruvate in the cytosol. 4-hydroxyphenyllactate:NAD+ oxidoreductase (EC 1.1.1.110, 1.1.1.222), encoded by BPNJPA_10675.
- NAD + (R)-3-(4-Hydroxyphenyl)lactate ⇌ H+ + NADH + p-hydroxyphenylpyruvate in the cytosol. (R)-3-(4-hydroxyphenyl)lactate:NAD+ 2-oxidoreductase (EC 1.1.1.110, 1.1.1.222), encoded by BPNJPA_10675.
- NADP + HPL ⇌ H+ + NADPH + p-hydroxyphenylpyruvate in the cytosol. 4-Hydroxyphenyllactate:NADP+ oxidoreductase (EC 1.1.1.110, 1.1.1.222), encoded by BPNJPA_10675.
- NADP + (R)-3-(4-Hydroxyphenyl)lactate ⇌ H+ + NADPH + p-hydroxyphenylpyruvate in the cytosol. (R)-3-(4-hydroxyphenyl)lactate:NADP+ 2-oxidoreductase (EC 1.1.1.110, 1.1.1.222), encoded by BPNJPA_10675.
- H2O + NAD + 3-Hydroxybenzaldehyde ⇌ 2 H+ + NADH + 3-Hydroxybenzoate in the cytosol. 3-hydroxybenzaldehyde:NAD+ oxidoreductase (EC 1.2.1.28), no gene assigned.

Genes: BPNJPA_14310, BPNJPA_10675

Subsystem: 4-hydroxybenzoate biosynthesis I (eukaryotes)